One subsystem of model_Tgondii (BioSystemsUM/merlinv4_paper), a genome-scale metabolic model of Toxoplasma gondii ME49: 16 reactions and 8 genes.

1. Lactose + H2O <=> alpha-D-Glucose + D-Galactose, EC 3.2.1.23, 3.2.1.108
   H2O + Lactose <-> alpha-D-Glucose + D-Galactose  (inside)
   Genes: TGME49_320588

2. alpha-D-Galactosyl-(1->3)-1D-myo-inositol + H2O <=> myo-Inositol + D-Galactose, EC 3.2.1.22
   H2O + alpha-D-Galactosyl-(1->3)-1D-myo-inositol <-> myo-Inositol + D-Galactose  (inside)
   Genes: TGME49_254880

3. D-Gal alpha 1->6D-Gal alpha 1->6D-Glucose + H2O <=> D-Galactose + Melibiose, EC 3.2.1.22
   H2O + D-Gal alpha 1->6D-Gal alpha 1->6D-Glucose <-> Melibiose + D-Galactose  (inside)
   Genes: TGME49_254880

4. Stachyose + H2O <=> Raffinose + D-Galactose, EC 3.2.1.22
   H2O + Stachyose <-> D-Galactose + Raffinose  (inside)
   Genes: TGME49_254880

5. Melibiitol + H2O <=> D-Sorbitol + D-Galactose, EC 3.2.1.22
   H2O + Melibiitol <-> D-Sorbitol + D-Galactose  (inside)
   Genes: TGME49_254880

6. Epimelibiose + H2O <=> D-Mannose + D-Galactose, EC 3.2.1.22
   H2O + Epimelibiose <-> D-Galactose + D-Mannose  (inside)
   Genes: TGME49_254880

7. D-Galactose + NADPH + H+ <=> Galactitol + NADP+, EC 1.1.1.21
   H+ + NADPH + D-Galactose <-> NADP+ + Galactitol  (inside)
   Genes: TGME49_281620 or TGME49_270100

8. D-Galactose + NADH + H+ <=> Galactitol + NAD+, EC 1.1.1.21
   H+ + D-Galactose + NADH <-> NAD+ + Galactitol  (inside)
   Genes: TGME49_270100 or TGME49_281620

9. Melibiose + H2O <=> D-Galactose + D-Glucose, EC 3.2.1.22
   H2O + Melibiose <-> D-Glucose + D-Galactose  (inside)
   Genes: TGME49_254880

10. 3-beta-D-Galactosyl-sn-glycerol + H2O <=> D-Galactose + Glycerol, EC 3.2.1.22
   3-beta-D-Galactosyl-sn-glycerol + H2O <-> D-Galactose + Glycerol  (inside)
   Genes: TGME49_254880

11. Raffinose + H2O <=> D-Galactose + Sucrose, EC 3.2.1.22
   H2O + Raffinose <-> D-Galactose + Sucrose  (inside)
   Genes: TGME49_254880

12. ATP + alpha-D-Glucose <=> ADP + alpha-D-Glucose 6-phosphate, EC 2.7.1.2, 2.7.1.1
   alpha-D-Glucose + ATP <-> ADP + alpha-D-Glucose 6-phosphate  (inside)
   Genes: TGME49_265450

13. D-Glucose 1-phosphate <=> alpha-D-Glucose 6-phosphate, EC 5.4.2.2, 5.4.2.5
   D-Glucose 1-phosphate <-> alpha-D-Glucose 6-phosphate  (inside)
   Genes: GPM2 [TGME49_318580]

14. UTP + D-Glucose 1-phosphate <=> Diphosphate + UDP-glucose, EC 2.7.7.64, 2.7.7.9
   D-Glucose 1-phosphate + UTP <-> Diphosphate + UDP-glucose  (inside)
   Genes: TGME49_218200

15. UDP-glucose <=> UDP-alpha-D-galactose, EC 5.1.3.2
   UDP-glucose <-> UDP-alpha-D-galactose  (inside)
   Genes: TGME49_225880

16. UTP + alpha-D-Galactose 1-phosphate <=> Diphosphate + UDP-alpha-D-galactose, EC 2.7.7.64, 2.7.7.10
   UTP + alpha-D-Galactose 1-phosphate <-> Diphosphate + UDP-alpha-D-galactose  (inside)
   Genes: TGME49_218200

Genes: TGME49_320588, TGME49_218200, GPM2, TGME49_254880, TGME49_265450, TGME49_281620, TGME49_270100, TGME49_225880

Subsystem: Galactose metabolism